Cardiolipin Biosynthesis CL(16:0/20:3(11Z,14Z,17Z)/18:0/20:5(5Z,8Z,11Z,14Z,17Z)) (SMP0281568)

Organism: Mus musculus
Category: Metabolite Pathway / Metabolic

Reactions among these elements:
1. Dihydroxyacetone phosphate + NADH => Glycerol 3-phosphate + NAD; catalysed by Glycerol-3-phosphate dehydrogenase [NAD(+)], cytoplasmic (Gpd1)

Proteins:
Glycerol-3-phosphate dehydrogenase [NAD(+)], cytoplasmic (Gpd1, P13707); Glycerol-3-phosphate dehydrogenase [NAD(+)], cytoplasmic (Gpd1, Q5DTS5); 1-Acyl-sn-glycerol-3-phosphate acyltransferase epsilon (Agpat5, Q9D1E8); 1-acyl-sn-glycerol-3-phosphate acyltransferase epsilon (Agpat5, Q8CGN6); Phosphatidate cytidylyltransferase 2 (Cds2, Q99L43); Phosphatidate cytidylyltransferase 2 (Cds2, Q6NSU1); CDP-diacylglycerol--glycerol-3-phosphate 3-phosphatidyltransferase, mitochondrial (Pgs1, Q8BHF7); CDP-diacylglycerol--glycerol-3-phosphate 3-phosphatidyltransferase, mitochondrial (Pgs1, Q8R4R7); Phosphatidylglycerophosphatase and protein-tyrosine phosphatase 1 (Ptpmt1, Q66GT5); Phosphatidylglycerophosphatase and protein-tyrosine phosphatase 1 (Ptpmt1, Q9D622); Glycerol-3-phosphate acyltransferase; Cardiolipin synthase

Genes in the diagram:
Gpam, Crls1

Metabolites:
CDP-DG(18:0/20:5(5Z,8Z,11Z,14Z,17Z)); Coenzyme A; Cytidine monophosphate; Cytidine triphosphate; Dihydroxyacetone phosphate; Eicosatrienoyl-CoA; Glycerol 3-phosphate; Hydrogen Ion; LysoPA(16:0/0:0); NAD; NADH; PG(16:0/16:0); Phosphate; Pyrophosphate; Water

Summary:
Cardiolipin (CL) is an important component of the inner mitochondrial membrane where it constitutes about 20% of the total lipid composition. It is essential for the optimal function of numerous enzymes that are involved in mitochondrial energy metabolism (Wikipedia). Cardiolipin biosynthesis occurs mainly in the mitochondria, but there also exists an alternative synthesis route for CDP-diacylglycerol that takes place in the endoplasmic reticulum. This second route may supplement this pathway. All membrane-localized enzymes are coloured dark green in the image. First, dihydroxyacetone phosphate (or glycerone phosphate) from glycolysis is used by the cytosolic enzyme glycerol-3-phosphate dehydrogenase [NAD(+)] to synthesize sn-glycerol 3-phosphate. Second, the mitochondrial outer membrane enzyme glycerol-3-phosphate acyltransferase esterifies an acyl-group to the sn-1 position of sn-glycerol 3-phosphate to form 1-acyl-sn-glycerol 3-phosphate (lysophosphatidic acid or LPA). Third, the enzyme 1-acyl-sn-glycerol-3-phosphate acyltransferase converts LPA into phosphatidic acid (PA or 1,2-diacyl-sn-glycerol 3-phosphate) by esterifying an acyl-group to the sn-2 position of the glycerol backbone. PA is then transferred to the inner mitochondrial membrane to continue cardiolipin synthesis. Fourth, magnesium-dependent phosphatidate cytidylyltransferase catalyzes the conversion of PA into CDP-diacylglycerol. Fifth, CDP-diacylglycerol--glycerol-3-phosphate 3-phosphatidyltransferase synthesizes phosphatidylglycerophosphate (PGP). Sixth, phosphatidylglycerophosphatase and protein-tyrosine phosphatase dephosphorylates PGP to form phosphatidylglycerol (PG). Last, cardiolipin synthase catalyzes the synthesis of cardiolipin by transferring a phosphatidyl group from a second CDP-diacylglycerol to PG. It requires a divalent metal cation cofactor.

References:
PMID 3027100, PMID 3755721, PMID 3015943, PMID 1721057, PMID 16682971, PMID 16141072